Cofactor and Prosthetic Group Metabolism in an organism or community that the file does not name
Subsystem of SRR9220299.asm1 (Gibbons-Lab/2021_microbiome_course_data), a genome-scale metabolic model of an organism or community that the file does not name. It holds 16 reactions and 15 genes.
The model file names no subsystems; reactions are grouped by the subsystem or pathway that their identifiers have in BiGG, VMH, KEGG or MetaCyc, so a group may be only a fragment of its pathway.

1. 4-(cytidine 5'-diphospho)-2-C-methyl-D-erythritol kinase (CDPMEK_1)
   4-(cytidine 5'-diphospho)-2-C-methyl-D-erythritol + ATP → 2-phospho-4-(cytidine 5'-diphospho)-2-C-methyl-D-erythritol + ADP + H+  (cytosol)
   Genes: k141_259_14

2. Dephospho-CoA kinase (DPCOAK_1)
   ATP + Dephospho-CoA → ADP + Coenzyme A + H+  (cytosol)
   Genes: k141_163_8

3. ATP:GTP 3'-diphosphotransferase (GTPDPK_1), EC 2.7.6.5
   ATP + GTP → AMP + Guanosine 3'-diphosphate 5'-triphosphate + H+  (cytosol)
   Genes: k141_100_20 or k141_100_54

4. Hydroxymethylpyrimidine kinase (ATP) (HMPK1_1)
   4-Amino-5-hydroxymethyl-2-methylpyrimidine + ATP → 4-Amino-2-methyl-5-phosphomethylpyrimidine + ADP + H+  (cytosol)
   Genes: k141_248_18

5. Lipoate-ATP adenylate transferase (LIPATPT_2)
   ATP + H+ + Lipoate → Lipoyl-AMP + Diphosphate  (cytosol)
   Genes: k141_252_50

6. NAD kinase (NADK_1)
   ATP + Nicotinamide adenine dinucleotide → ADP + Nicotinamide adenine dinucleotide phosphate + H+  (cytosol)
   Genes: k141_367_49

7. Pyridoxal kinase (PYDXK_1)
   ATP + Pyridoxal → ADP + Pyridoxal 5'-phosphate + H+  (cytosol)
   Genes: k141_248_18

8. Riboflavin kinase (RBFK_1)
   ATP + Riboflavin C17H20N4O6 → ADP + FMN C17H19N4O9P + H+  (cytosol)
   Genes: k141_285_78

9. FMN adenylyltransferase (FMNAT_1)
   ATP + FMN C17H19N4O9P + H+ → Flavin adenine dinucleotide oxidized + Diphosphate  (cytosol)
   Genes: k141_285_78

10. Staphyloferrin A Mediated Iron Acquisition (SMIA1)
   Fe2+ + Staphyloferrin A ⇌ Iron bound extracellular staphyloferrin A  (extracellular space)
   Genes: k141_163_3

11. Staphyloferrin B Mediated Iron Acquisition (SMIB1)
   Fe2+ + Staphyloferrin B ⇌ Iron bound extracellular staphyloferrin B  (extracellular space)
   Genes: k141_163_3

12. Hydrogen peroxide reductase (thioredoxin) (THIORDXi), EC 1.11.1.15, 1.11.1.16
   Hydrogen peroxide + Reduced thioredoxin → 2 H2O + Oxidized thioredoxin  (cytosol)
   Genes: k141_252_58 or k141_445_35 or k141_446_11 or (k141_252_58 and k141_445_35)

13. Thiazole phosphate synthesis (THZPSN_1)
   ATP + L-Cysteine + 1-deoxy-D-xylulose 5-phosphate + L-Tyrosine → 4-Hydroxy-benzyl alcohol + 4-Methyl-5-(2-phosphoethyl)-thiazole + L-Alanine + AMP + CO2 + H2O + Diphosphate + H+  (cytosol)
   Genes: k141_205_96

14. Glycine-cleavage complex (GCCa_1)
   GcvH N6-(lipoyl)lysine + Glycine + H+ → CO2 + S-Aminomethyldihydrolipoylprotein (gcvH)  (cytosol)
   Genes: k141_252_54

15. Glycine cleavage complex (GCCb_1)
   S-Aminomethyldihydrolipoylprotein (gcvH) + 5,6,7,8-Tetrahydrofolate → Dihydrolipolprotein (gcvH) + 5,10-Methylenetetrahydrofolate + Ammonium  (cytosol)
   Genes: k141_252_54

16. Glycine-cleavage complex (GCCc_1)
   Dihydrolipolprotein (gcvH) + Nicotinamide adenine dinucleotide ⇌ GcvH N6-(lipoyl)lysine + H+ + Nicotinamide adenine dinucleotide - reduced  (cytosol)
   Genes: k141_252_54 and k141_367_81

Genes: k141_259_14, k141_163_8, k141_285_78, k141_252_54, k141_367_81, k141_100_20, k141_100_54, k141_248_18, k141_252_50, k141_367_49, k141_163_3, k141_252_58, k141_445_35, k141_446_11, k141_205_96